One subsystem of 1249652.3 (emmamglass/PATHGENN), a genome-scale metabolic model of Ehrlichia chaffeensis str. Jax: 3 reactions and 1 gene.
The model file names no subsystems; reactions are grouped by the subsystem or pathway that their identifiers have in BiGG, VMH, KEGG or MetaCyc, so a group may be only a fragment of its pathway.
Identifiers like ech:ECH_0920 are KEGG genes, often of other species, which seem to stand in for this genome's matching genes.

1. 3-Phosphoshikimate 1-Carboxyvinyltransferase, EC 2.5.1.19
   3-phosphoshikimate + Phosphoenolpyruvate -> 5-O--1-Carboxyvinyl-3-phosphoshikimate + Phosphate  (cytosol)
   Genes: ech:ECH_0920

2. Phosphoenolpyruvate:D-Erythrose-4-Phosphate C-(1-Carboxyvinyl)Transferase (Phosphate Hydrolysing, 2-Carboxy-2-Oxoethyl-Forming), EC 2.5.1.54, 4.1.2.15
   H2O + Phosphoenolpyruvate + D-Erythrose4-phosphate -> DAHP + Phosphate  (cytosol)

3. 2-Dehydro-3-Deoxy-D-Arabino-Heptonate 7-Phosphate Phosphate-Lyase (Cyclyzing), EC 4.2.3.4
   DAHP -> 5-Dehydroquinate + Phosphate  (cytosol)

Subsystem: Phenylalanine, tyrosine and tryptophan biosynthesis